Citrobacter_youngae_Metacyc (JunGeng/Microbiota-D3): D-xylose degradation IV
Organism: Citrobacter youngae
3 reactions and 3 genes.

reaction | equation | compartment | EC | gene rule | PMID
GLYCOLATE-REDUCTASE-RXN: glyoxylate reductase;glycolate dehydrogenase | glycolate + NAD+ ⇌ glyoxylate + NADH + H+ | system | 1.1.1.26 | WP_048211689.1 | -
MALSYN-RXN: malate synthase;malate synthase G;Malate synthase G GlcB;malate synthase A | acetyl-CoA + glyoxylate + H2O → CoA + (S)-malate + H+ | system | 2.3.3.9 | WP_061067003.1 | -
4.1.2.28-RXN: 2-dehydro-3-deoxy-D-arabinonate aldolase;2-dehydro-3-deoxy-D-pentonate aldolase | 2-dehydro-3-deoxy-D-arabinonate ⇌ glycolaldehyde + pyruvate | system | 4.1.2.28 | QRZ63_RS00300 [WP_048214012.1] | -